Path2Models BMID000000141782: Glyoxylate and dicarboxylate metabolism
Organism: Methanoculleus marisnigri (strain ATCC 35101 / DSM 1498 / JR1)
17 reactions and 31 genes.
The model assigns no subsystems; reactions are grouped by the KEGG pathway of their KEGG reaction, so a group may be only a fragment of its pathway. Arrows are two-way because the pipeline did not curate directions.

reaction | equation | compartment | EC | gene rule | PMID
Acetyl-CoA:acetyl-CoA C-acetyltransferase | CoA + acetoacetyl-CoA(4-) ⇌ 2 acetyl-CoA(4-) | intracellular | 2.3.1.16, 2.3.1.9 | MEMAR_RS11655 | -
acetyl-CoA:oxaloacetate C-acetyltransferase (thioester-hydrolysing) | H2O + acetyl-CoA(4-) + oxaloacetate ⇌ H(+) + CoA + citrate | intracellular | 2.3.3.1, 2.3.3.3, 4.1.3.7 | - | -
citrate hydro-lyase (cis-aconitate-forming) | H2O + cis-aconitate(3-) ⇌ citrate | intracellular | 4.2.1.3, 4.2.1.4 | - | -
L-Glutamate:ammonia ligase (ADP-forming) | H(+) + L-glutamine zwitterion + ADP + phosphate ⇌ NH4(+) + ATP + L-glutamate | intracellular | 6.3.1.2 | MEMAR_RS01605 or MEMAR_RS10545 or MEMAR_RS11295 or MetaCyc_GH7L_340_MONOMER or MetaCyc_GH7L_2186_MONOMER or MetaCyc_GH7L_2341_MONOMER | -
N-Formyl-L-glutamate amidohydrolase | formate + L-glutamate ⇌ N-formyl-L-glutamate(2-) + H2O | intracellular | 3.5.1.68 | MetaCyc_GH7L_1343_MONOMER | -
L-glutamate:ferredoxin oxidoreductase (transaminating) | 2 H(+) + 2 reduced ferredoxin + 2-oxoglutarate + L-glutamine zwitterion ⇌ 2 oxidized ferredoxin + 2 L-glutamate | intracellular | 1.4.7.1 | MetaCyc_GH7L_337_MONOMER or MetaCyc_GH7L_1213_MONOMER or MetaCyc_GH7L_1307_MONOMER or MetaCyc_GH7L_2076_MONOMER | -
glycine synthase | glycine + (6S)-5,6,7,8-tetrahydrofolate + NAD(+) ⇌ NADH(2-) + CO(2) + NH4(+) + (6R)-5,10-methylenetetrahydrofolate | intracellular | 1.4.4.2, 1.8.1.4, 2.1.2.10 | MetaCyc_GH7L_363_MONOMER | -
Formate:NAD+ oxidoreductase | formate + NAD(+) ⇌ NADH(2-) + CO(2) | intracellular | 1.2.1.2 | MEMAR_RS05135 or fdhF or MEMAR_RS06755 or fdhF or MEMAR_RS06765 or fdhF or fdhF or MetaCyc_GH7L_1064_MONOMER or MetaCyc_GH7L_1405_MONOMER or MetaCyc_GH7L_1407_MONOMER or MetaCyc_GH7L_1653_MONOMER | -
Formate:ferricytochrome-b1 oxidoreductase | H(+) + CO(2) + ferrocytochrome b1 ⇌ formate + ferricytochrome b1 | intracellular | 1.2.2.1 | MetaCyc_GH7L_1064_MONOMER or MetaCyc_GH7L_1405_MONOMER or MetaCyc_GH7L_1407_MONOMER or MetaCyc_GH7L_1653_MONOMER | -
N-Formyl-L-kynurenine amidohydrolase | H(+) + L-kynurenine zwitterion + formate ⇌ N-formyl-L-kynurenine zwitterion + H2O | intracellular | 3.5.1.9 | MEMAR_RS10990 | -
10-Formyltetrahydrofolate amidohydrolase | H2O + 10-formyltetrahydrofolate(2-) ⇌ H(+) + formate + (6S)-5,6,7,8-tetrahydrofolate | intracellular | 3.5.1.10 | - | -
5,10-Methylenetetrahydrofolate:glycine hydroxymethyltransferase | (6R)-5,10-methylenetetrahydrofolate + H2O + glycine ⇌ L-serine + (6S)-5,6,7,8-tetrahydrofolate | intracellular | 2.1.2.1 | glyA or MetaCyc_GH7L_1877_MONOMER | -
L-Serine:glyoxylate aminotransferase | L-serine + glyoxylate ⇌ glycine + 3-hydroxypyruvate | intracellular | 2.6.1.45 | glyA | -
(S)-malate:NAD+ oxidoreductase | H(+) + NADH(2-) + oxaloacetate ⇌ NAD(+) + (S)-malate | intracellular | 1.1.1.299, 1.1.1.37, 1.1.1.38 | MEMAR_RS03895 or MEMAR_RS12065 or MetaCyc_GH7L_2498_MONOMER | -
D-Ribulose 1,5-bisphosphate oxygenase | 2 H(+) + 3-phospho-D-glycerate + 2-phosphonatoglycolate(3-) ⇌ D-ribulose 1,5-bisphosphate(4-) + dioxygen | intracellular | 4.1.1.-, 4.1.1.39 | rbcL or MEMAR_RS04485 | -
hydrogen-peroxide:hydrogen-peroxide oxidoreductase | 2 H2O + dioxygen ⇌ 2 hydrogen peroxide | intracellular | 1.11.1.21, 1.11.1.6 | MEMAR_RS04285 or MetaCyc_GH7L_892_MONOMER | -
(3R)-3-Hydroxybutanoyl-CoA hydro-lyase | H2O + crotonoyl-CoA(4-) ⇌ (R)-3-hydroxybutanoyl-CoA(4-) | intracellular | 1.1.1.36, 4.2.1.55 | - | -

Genes: MEMAR_RS03895, MEMAR_RS12065, MetaCyc_GH7L_2498_MONOMER, MEMAR_RS11655, MEMAR_RS01605, MEMAR_RS10545, MEMAR_RS11295, MetaCyc_GH7L_340_MONOMER, MetaCyc_GH7L_2186_MONOMER, MetaCyc_GH7L_2341_MONOMER, glyA, MetaCyc_GH7L_1877_MONOMER, MEMAR_RS10990, MEMAR_RS05135, fdhF, MEMAR_RS06755, MEMAR_RS06765, MetaCyc_GH7L_1064_MONOMER, MetaCyc_GH7L_1405_MONOMER, MetaCyc_GH7L_1407_MONOMER, MetaCyc_GH7L_1653_MONOMER, rbcL, MEMAR_RS04485, MEMAR_RS04285, MetaCyc_GH7L_892_MONOMER, MetaCyc_GH7L_1343_MONOMER, MetaCyc_GH7L_363_MONOMER, MetaCyc_GH7L_337_MONOMER, MetaCyc_GH7L_1213_MONOMER, MetaCyc_GH7L_1307_MONOMER, MetaCyc_GH7L_2076_MONOMER